Ralstonia solanacearum GMI1000 iRP1476 (SysBioInra/RBApy): plant cell wall degradation
Organism: Ralstonia pseudosolanacearum GMI1000
20 reactions and 9 genes.

1. phospholipase D Phosphatidylcholine n C18 1 (PPLDc181), EC 3.1.4.4
   H2O [extracellular] + phatidylcholine 18 1 18 1 [extracellular] -> Choline [extracellular] + 1 2 dioctadec 11 enoyl sn glycerol 3 phosphate [extracellular] + proton H [cytoplasm]
   Genes: RSp0630

2. phospholipase D Phosphatidylcholine n C18 0 (PPLDc180), EC 3.1.4.4
   phatidylcholine 18 0 18 0 [extracellular] + H2O [extracellular] -> Choline [extracellular] + proton H [cytoplasm] + 1 2 dioctadecanoyl sn glycerol 3 phosphate [extracellular]
   Genes: RSp0630

3. phospholipase D Phosphatidylcholine n C16 0 (PPLDc160), EC 3.1.4.4
   H2O [extracellular] + 1,2-Dipalmitoylphosphatidylcholine [extracellular] -> 1 2 dihexadecanoyl sn glycerol 3 phosphate [extracellular] + Choline [extracellular] + proton H [cytoplasm]
   Genes: RSp0630

4. phospholipase D Phosphatidylcholine n C16 1 (PPLDc161), EC 3.1.4.4
   phatidylcholine 16 1 16 1 [extracellular] + H2O [extracellular] -> Choline [extracellular] + proton H [cytoplasm] + 1 2 dihexadec 9 enoyl sn glycerol 3 phosphate [extracellular]
   Genes: RSp0630

5. endoglucanase (ENDOGLAS), EC 3.2.1.4
   Cellulose + H2O -> 1 4 beta D Glucosyl n  (extracellular)
   Genes: (RSp0881) or (RSp0162)

6. exoglucanase (EXOGLAS), EC 3.2.1.91
   1 4 beta D Glucosyl n + 5 H2O -> 6 cellobiose  (extracellular)
   Genes: RSp0583

7. pectinesterase (PME), EC 3.1.1.11
   pectine + H2O -> 0.6 Methanol + poly 1 4 a D galacturonate  (extracellular)
   Genes: RSp0138

8. Endopolygalacturonase_3units (ENDOPGALUR_3u), EC 3.2.1.15
   poly 1 4 a D galacturonate + H2O -> 2 1 4 a D galacturonate 3 units  (extracellular)
   Genes: RSp0880

9. Exo poly a D galacturonosidase 2units (EXOPGALUR_2u), EC 3.2.1.82
   2 H2O + poly 1 4 a D galacturonate -> 3 1 4 a D galacturonate 2 units  (extracellular)
   Genes: RSc1756

10. Exopolygalacturonase (EXOPGALUR_1u), EC 3.2.1.67
   5 H2O + poly 1 4 a D galacturonate -> 6 D_Galacturonate  (extracellular)
   Genes: RSp0833

11. phospholipase D Phosphatidylcholine n C12 0 (PPLDc120), EC 3.1.4.4
   H2O [extracellular] + 1 2 dilauroylphosphatidylcholine [extracellular] -> proton H [cytoplasm] + 1 2 didodecanoyl sn glycerol 3 phosphate [extracellular] + Choline [extracellular]
   Genes: RSp0630

12. phospholipase D Phosphatidylcholine n C14 0 (PPLDc140), EC 3.1.4.4
   phatidylcholine 14 0 14 0 [extracellular] + H2O [extracellular] -> 1 2 ditetradecanoyl sn glycerol 3 phosphate [extracellular] + Choline [extracellular] + proton H [cytoplasm]
   Genes: RSp0630

13. phospholipase D Phosphatidylcholine n C14 1 (PPLDc141), EC 3.1.4.4
   phatidylcholine 14 1 14 1 [extracellular] + H2O [extracellular] -> proton H [cytoplasm] + 1 2 ditetradec 7 enoyl sn glycerol 3 phosphate [extracellular] + Choline [extracellular]
   Genes: RSp0630

14. phospholipase C Phosphatidylcholine n C16 1 (PPLCc161), EC 3.1.4.3
   phatidylcholine 16 1 16 1 [extracellular] + H2O [extracellular] -> proton H [cytoplasm] + 1 2 Diacyl sn glycerol dihexadec 9 enoyl n C16 1 [extracellular] + Choline phosphate [extracellular]
   Genes: RSc0319

15. phospholipase C Phosphatidylcholine n C16 0 (PPLCc160), EC 3.1.4.3
   H2O [extracellular] + 1,2-Dipalmitoylphosphatidylcholine [extracellular] -> proton H [cytoplasm] + 1 2 Diacyl sn glycerol dihexadecanoyl n C16 0 [extracellular] + Choline phosphate [extracellular]
   Genes: RSc0319

16. phospholipase C Phosphatidylcholine n C18 1 (PPLCc181), EC 3.1.4.3
   phatidylcholine 18 1 18 1 [extracellular] + H2O [extracellular] -> Choline phosphate [extracellular] + 1 2 Diacyl sn glycerol dioctadec 11 enoyl n C18 1 [extracellular] + proton H [cytoplasm]
   Genes: RSc0319

17. phospholipase C Phosphatidylcholine n C18 0 (PPLCc180), EC 3.1.4.3
   H2O [extracellular] + phatidylcholine 18 0 18 0 [extracellular] -> 1 2 Diacyl sn glycerol dioctadecanoyl n C18 0 [extracellular] + Choline phosphate [extracellular] + proton H [cytoplasm]
   Genes: RSc0319

18. phospholipase C Phosphatidylcholine n C12 0 (PPLCc120), EC 3.1.4.3
   H2O [extracellular] + 1 2 dilauroylphosphatidylcholine [extracellular] -> 1 2 Diacyl sn glycerol didodecanoyl n C12 0 [extracellular] + Choline phosphate [extracellular] + proton H [cytoplasm]
   Genes: RSc0319

19. phospholipase C Phosphatidylcholine n C14 0 (PPLCc140), EC 3.1.4.3
   phatidylcholine 14 0 14 0 [extracellular] + H2O [extracellular] -> 1 2 Diacyl sn glycerol ditetradecanoyl n C14 0 [extracellular] + Choline phosphate [extracellular] + proton H [cytoplasm]
   Genes: RSc0319

20. phospholipase C Phosphatidylcholine n C14 1 (PPLCc141), EC 3.1.4.3
   phatidylcholine 14 1 14 1 [extracellular] + H2O [extracellular] -> Choline phosphate [extracellular] + 1 2 Diacyl sn glycerol ditetradec 7 enoyl n C14 1 [extracellular] + proton H [cytoplasm]
   Genes: RSc0319